fatty acid beta-oxidation II (peroxisome) in Bacteroides stercoris
Subsystem of 46506.2062 (emmamglass/Bacterial_Pathogens_GENRE_Database), a genome-scale metabolic model of Bacteroides stercoris. It holds 3 reactions and 3 genes.
The model file names no subsystems; reactions are grouped by the subsystem or pathway that their identifiers have in BiGG, VMH, KEGG or MetaCyc, so a group may be only a fragment of its pathway.
Identifiers like laj:A0128_11770 are KEGG genes, often of other species, which seem to stand in for this genome's matching genes.

1. Acyl-Coa Oxidase (rxn35692_c), EC 1.3.3.6
   Myristoyl-CoA + O2 => (2E)-Tetradecenoyl-CoA + H2O2  (cytosol)
   Genes: laj:A0128_11770 or dml:Dmul_11600

2. Acyl-Coa Oxidase (rxn35691_c), EC 1.3.3.6
   O2 + Palmitoyl-CoA => (2E)-Hexadecenoyl-CoA + H2O2  (cytosol)
   Genes: laj:A0128_11770 or dml:Dmul_11600

3. Acyl-Coa Oxidase (rxn35693_c), EC 1.3.3.6
   Hexanoyl-CoA + O2 => (2E)-Hexenoyl-CoA + H2O2  (cytosol)
   Genes: laj:A0128_11770 or dml:Dmul_11600 or fnu:FN1424